SRR9220722.asm1 (Gibbons-Lab/2021_microbiome_course_data): Methionine Metabolism
Organism: an organism or community that the file does not name
32 reactions and 26 genes.
The model file names no subsystems; reactions are grouped by the subsystem or pathway that their identifiers have in BiGG, VMH, KEGG or MetaCyc, so a group may be only a fragment of its pathway.

1. Acireductone dioxygenase, EC 1.13.11.54
   1,2-Dihydroxy-5-(methylthio)pent-1-en-3-one + O2 => 4-Methylthio-2-oxobutanoate + Formate + H+  (cytosol)
   Rhea 24504, 24505; KEGG R07364; MetaNetX MNXR95227

2. Methionine transaminase, EC 2.6.1.5, 2.6.1.57
   4-Methylthio-2-oxobutanoate + L-Glutamate <=> 2-Oxoglutarate + H+ + L-Methionine  (cytosol)
   Genes: k141_174_146 or k141_57_188
   Rhea 25796, 25797; KEGG R07396; MetaNetX MNXR95923

3. Methionine adenosyltransferase, EC 2.5.1.6
   ATP + H2O + L-Methionine => S-Adenosyl-L-methionine + Phosphate + Diphosphate  (cytosol)
   Genes: k141_96_36
   Rhea 21080, 21081; KEGG R00177; MetaNetX MNXR101407

4. Cytosine 5 methyltransferase, EC 2.1.1.37
   S-Adenosyl-L-methionine + Cytosine <=> 5-Methylcytosine + S-Adenosyl-L-homocysteine + H+  (cytosol)
   Genes: k141_166_345
   MetaNetX MNXR97062

5. S-adenosylhomocysteine nucleosidase, EC 3.2.2.9
   S-Adenosyl-L-homocysteine + H2O => Adenine + S-Ribosyl-L-homocysteine  (cytosol)
   Genes: k141_169_322 or k141_169_323
   Rhea 17805, 17806; KEGG R00194; MetaNetX MNXR95625

6. S-ribosylhomocysteine cleavage enzyme, EC 4.4.1.21
   S-Ribosyl-L-homocysteine => 4,5-dihydroxy-2,3-pentanedione + L-Homocysteine  (cytosol)
   Genes: k141_96_309
   Rhea 17753, 17754; KEGG R01291; MetaNetX MNXR104026

7. Autoinducer-2 kinase
   ATP + 4,5-dihydroxy-2,3-pentanedione => ADP + (4S)-4-hydroxy-5-phosphonooxypentane-2,3-dione + H+  (cytosol)
   Genes: k141_150_36

8. Phospho-AI-2 isomerase
   (4S)-4-hydroxy-5-phosphonooxypentane-2,3-dione => 3-hydroxy-5-phosphonooxypentane-2,4-dione  (cytosol)
   Genes: k141_150_29

9. 3-hydroxy-2,4-pentadione 5-phosphate thiolase
   Coenzyme A + 3-hydroxy-5-phosphonooxypentane-2,4-dione => Acetyl-CoA + Dihydroxyacetone phosphate  (cytosol)
   Genes: k141_150_30

10. Homoserine O trans acetylase, EC 2.3.1.31
   Acetyl-CoA + L-Homoserine => O Acetyl L homoserine + Coenzyme A  (cytosol)
   Genes: k141_128_3 or k141_174_192
   Rhea 13701, 13702; KEGG R01776; MetaNetX MNXR100736

11. O acetylhomoserine  thiol  lyase, EC 2.5.1.49
   O Acetyl L homoserine + Methanethiol => Acetate + H+ + L-Methionine  (cytosol)
   Genes: k141_159_85
   Rhea 10048, 10049; KEGG R00651; MetaNetX MNXR95634

12. Metb1 (rev), EC 2.5.1.48
   O Acetyl L homoserine + L-Cysteine <=> Acetate + L-Cystathionine + H+  (cytosol)
   Genes: k141_172_108
   Rhea 30931, 30932; KEGG R03217; MetaNetX MNXR95637

13. Cystathionine g lyase, EC 4.4.1.1
   L-Cystathionine + H2O => 2-Oxobutanoate + L-Cysteine + Ammonium  (cytosol)
   Genes: k141_128_3 or k141_172_108
   Rhea 14005, 14006; KEGG R01001; MetaNetX MNXR97012

14. O-succinylhomoserine lyase (L-cysteine), EC 2.5.1.48
   L-Cysteine + O-Succinyl-L-homoserine => L-Cystathionine + H+ + Succinate  (cytosol)
   Genes: k141_172_108
   Rhea 20397, 20398; KEGG R03260; MetaNetX MNXR104380

15. Cystathionine b-lyase, EC 4.4.1.8
   L-Cystathionine + H2O => L-Homocysteine + Ammonium + Pyruvate  (cytosol)
   Genes: k141_128_3 or k141_166_11 or k141_172_108
   Rhea 13965, 13966; KEGG R01286; MetaNetX MNXR96469

16. Adenosylhomocysteinase, EC 3.3.1.1
   S-Adenosyl-L-homocysteine + H2O <=> Adenosine + L-Homocysteine  (cytosol)
   Genes: k141_169_322
   Rhea 21708, 21709; KEGG R00192; MetaNetX MNXR95492

17. Cystathionine beta synthase, EC 4.2.1.22
   L-Homocysteine + L-Serine => L-Cystathionine + H2O  (cytosol)
   Genes: k141_159_85
   Rhea 10112, 10113; KEGG R01290; MetaNetX MNXR97019

18. Homocysteine S-methyltransferase, EC 2.1.1.10
   S-Adenosyl-L-methionine + L-Homocysteine => S-Adenosyl-L-homocysteine + H+ + L-Methionine  (cytosol)
   Genes: k141_169_247 or k141_174_186
   Rhea 21820, 21821; KEGG R00650; MetaNetX MNXR100577

19. Methionine g lyase, EC 4.4.1.11
   H2O + L-Methionine => 2-Oxobutanoate + Methanethiol + Ammonium  (cytosol)
   Genes: k141_172_108
   Rhea 23800, 23801; KEGG R00654; MetaNetX MNXR101474

20. MS_1
   L-Homocysteine + 5 Methyltetrahydropteroyltri L glutamate C25H36N8O12 <=> Tetrahydropteroyltri L glutamate C24H34N8O12 + L-Methionine  (cytosol)
   Genes: k141_1_103

21. Homocysteine Methyltransferase, EC 2.1.1.10
   L-Homocysteine + S-Methyl-L-methionine => H+ + 2 L-Methionine  (cytosol)
   Rhea 26337, 26338; KEGG R11063; MetaNetX MNXR100578

22. Methionine synthase, EC 2.1.1.13
   5-Methyltetrahydrofolate + L-Homocysteine => H+ + L-Methionine + 5,6,7,8-Tetrahydrofolate  (cytosol)
   Genes: k141_174_186 or k141_187_20 or (k141_174_186 and k141_187_20)
   Rhea 11172, 11173; KEGG R00946; MetaNetX MNXR101481

23. 5 methyltetrahydropteroyltriglutamate homocysteine S methyltransferase, EC 2.1.1.14
   L-Homocysteine + 5 Methyltetrahydropteroyltri L glutamate C25H36N8O12 => Tetrahydropteroyltri L glutamate C24H34N8O12 + L-Methionine  (cytosol)
   Genes: k141_187_20
   Rhea 21196, 21197; KEGG R04405; MetaNetX MNXR101555

24. O succinylhomoserine lyase  H2S, EC 2.5.1.-, 2.5.1.48
   Hydrogen sulfide + O-Succinyl-L-homoserine <=> L-Homocysteine + Succinate + H+  (cytosol)
   Genes: k141_128_3 or k141_172_108
   Rhea 27826, 27827; KEGG R01288; MetaNetX MNXR104382

25. O-succinylhomoserine lyase (H2S), EC 2.5.1.-, 2.5.1.48
   Hydrogen sulfide + O-Succinyl-L-homoserine <=> H+ + L-Homocysteine + Succinate  (cytosol)
   Genes: k141_128_3 or k141_172_108
   Rhea 27826, 27827; KEGG R01288; MetaNetX MNXR104382

26. O acetylhomoserine  thiol  lyase, EC 2.5.1.49
   O Acetyl L homoserine + Hydrogen sulfide => Acetate + H+ + L-Homocysteine  (cytosol)
   Genes: k141_128_3 or k141_172_108
   Rhea 27822, 27823; KEGG R01287; MetaNetX MNXR95631

27. 4,5-dihydroxy-2,3-pentanedione cyclization (spontaneous)
   4,5-dihydroxy-2,3-pentanedione => (2R,4S)-2-methyl-2,4-dihydroxydihydrofuran-3-one  (cytosol)
   Genes: none (spontaneous)
   Rhea 35155, 35156; MetaNetX MNXR97442

28. (2R,4S)-2-methyl-2,3,3,4-tetrahydroxytetrahydrofuran synthesis (spontaneous)
   H2O + (2R,4S)-2-methyl-2,4-dihydroxydihydrofuran-3-one => (2R,4S)-2-methyl-2,3,3,4-tetrahydroxytetrahydrofuran  (cytosol)
   Genes: none (spontaneous)
   Rhea 35159, 35160; MetaNetX MNXR101756

29. Homoserine O-succinyltransferase, EC 2.3.1.46
   L-Homoserine + Succinyl-CoA => Coenzyme A + O-Succinyl-L-homoserine  (cytosol)
   Genes: k141_174_192
   Rhea 22008, 22009; KEGG R01777; MetaNetX MNXR100741

30. O succinylhomoserine lyase  elimination   reversible, EC 2.5.1.48, 4.2.99.9
   H2O + O-Succinyl-L-homoserine => 2-Oxobutanoate + H+ + Ammonium + Succinate  (cytosol)
   Genes: k141_172_108
   KEGG R00999; MetaNetX MNXR104384

31. L-methionine-S-oxide reductase, EC 1.8.4.13, 1.8.4.14
   L-Methionine Sulfoxide + Reduced thioredoxin => H2O + L-Methionine + Oxidized thioredoxin  (cytosol)
   Genes: k141_47_50 or (k141_158_6 and k141_187_65) or (k141_158_6 and k141_18_6) or (k141_166_220 and k141_187_65) or (k141_166_220 and k141_18_6) or (k141_166_220 and k141_190_14) or (k141_187_65 and k141_47_50) or (k141_18_6 and k141_47_50) or (k141_190_14 and k141_47_50)
   KEGG R02025; MetaNetX MNXR101484

32. L-methionine-R-sulfoxide reductase, EC 1.8.4.14
   L-methionine-R-sulfoxide + Reduced thioredoxin => H2O + L-Methionine + Oxidized thioredoxin  (cytosol)
   Genes: k141_166_166 or k141_187_65 or k141_18_6 or k141_47_50 or (k141_166_166 and k141_187_65) or (k141_166_166 and k141_18_6) or (k141_166_220 and k141_187_65) or (k141_166_220 and k141_18_6) or (k141_166_220 and k141_190_14) or (k141_187_65 and k141_47_50) or (k141_18_6 and k141_47_50) or (k141_190_14 and k141_47_50)
   KEGG R07608; MetaNetX MNXR138594